One subsystem of GCA_002222615.2 (dienerlab/2026_strain_course), a genome-scale metabolic model of an organism or community that the file does not name: 8 reactions and 6 genes.

reaction | equation | compartment | EC | gene rule | PMID
ATP:2-dehydro-3-deoxy-D-gluconate 6-phosphotransferase | ATP + 2-keto-3-deoxygluconate => H+ + ADP + 2-Keto-3-deoxy-6-phosphogluconate | cytosol | 2.7.1.178, 2.7.1.45 | CP022412_2_2866 | -
2-dehydro-3-deoxy-D-gluconate-6-phosphate D-glyceraldehyde-3-phosphate-lyase | 2-Keto-3-deoxy-6-phosphogluconate <=> Pyruvate + Glyceraldehyde3-phosphate | cytosol | 4.1.2.55, 4.1.2.14 | - | -
2-dehydro-3-deoxy-D-galactonate-6-phosphate D-glyceraldehyde-3-phosphate-lyase (pyruvate-forming) | 2-Dehydro-3-deoxy-D-galactonate 6-phosphate <=> Pyruvate + Glyceraldehyde3-phosphate | cytosol | 4.1.2.55, 4.1.2.14 | - | -
D-4-Hydroxy-2-oxoglutarate glyoxylate-lyase | (2R)-2-hydroxy-4-oxopentanedioate <=> Pyruvate + Glyoxalate | cytosol | 4.1.1.112 | CP022412_2_3280 or CP022412_2_3288 | -
2-Dehydro-3-deoxy-D-gluconate:NAD+ 5-oxidoreductase | NAD + 2-keto-3-deoxygluconate <=> H+ + NADH + 2,5-Diketo-3-deoxy-D-gluconate | cytosol | 1.1.1.125 | CP022412_2_737 | -
5-Dehydro-4-deoxy-D-glucuronate ketol-isomerase | 5-Dehydro-4-deoxy-D-glucuronate <=> 2,5-Diketo-3-deoxy-D-gluconate | cytosol | 5.3.1.17 | CP022412_2_1379 or CP022412_2_736 | -
4-deoxy-L-threo-5-hexulose uronate isomerase | 5-keto-4-deoxyuronate <=> 2,5-diketo-3-deoxygluconate | cytosol | 5.3.1.17 | CP022412_2_1379 or CP022412_2_736 | -
ATP:2-dehydro-3-deoxy-D-gluconate 6-phosphotransferase | ATP + 2-keto-3-deoxygluconate => H+ + ADP + 2-Dehydro-3-deoxy-D-galactonate 6-phosphate | cytosol | 2.7.1.178, 2.7.1.45 | CP022412_2_2866 | -

Genes: CP022412_2_2866, CP022412_2_737, CP022412_2_1379, CP022412_2_736, CP022412_2_3280, CP022412_2_3288

Subsystem: 4-deoxy-L-threo-hex-4-enopyranuronate degradation